One subsystem of 1496.5622.PATRIC.KEGGprot.bhi (csbl/cdifficile_diet_interactions), a genome-scale metabolic model of an organism or community that the file does not name: 7 reactions and 3 genes.
The model file names no subsystems; reactions are grouped by the subsystem or pathway that their identifiers have in BiGG, VMH, KEGG or MetaCyc, so a group may be only a fragment of its pathway.
Gene identifiers with a prefix, such as marj:MARI_05380, appear to be sequence matches in KEGG and can belong to other species.

reaction | equation | compartment | EC | gene rule | PMID
Toluene,NADPH:oxogen oxidoreductase (2-hydroxylating) | Toluol + NADPH + O2 + H+ -> o-Cresol + H2O + NADP | cytosol | 1.14.13.7 | marj:MARI_05380 | -
o-Cresol,NADPH:oxogen oxidoreductase (2-hydroxylating) | NADPH + O2 + H+ + o-Cresol -> 3-Methylcatechol + H2O + NADP | cytosol | 1.14.13.7 | marj:MARI_05380 | -
Dienelactone Hydrolase | 2-Chloro-5-methyl-cis-dienelactone + H2O <-> 2-Chloro-5-methylmaleylacetate + H+ | cytosol | 3.1.1.45 | pla:Plav_2252 | -
Dienelactone Hydrolase | 3-Chloro-2-methylmaleylacetate + H+ -> 3-Chloro-2-methyldienelactone + H2O | cytosol | 3.1.1.45 | pla:Plav_2252 | -
4-Methylmuconolactone lyase (decyclizing) | 4-Methylmuconolactone -> H+ + 3-Methyl-cis,cis-muconate | cytosol | 5.5.1.1, 5.5.1.7 | pdx:Psed_0821 | -
muconate cycloisomerase | 3-Methyl-cis,cis-muconate + H+ <-> 3-Methylmuconolactone | cytosol | 5.5.1.1 | pdx:Psed_0821 | -
4-Hydroxybenzaldehyde:NADP+ oxidoreductase | p-Hydroxybenzaldehyde + H2O + NADP <-> NADPH + 2 H+ + 4-Hydroxybenzoate | cytosol | 1.2.1.7 | - | -

Genes: marj:MARI_05380, pla:Plav_2252, pdx:Psed_0821

Subsystem: Toluene degradation